Cardiolipin Biosynthesis CL(22:5(4Z,7Z,10Z,13Z,16Z)/22:5(4Z,7Z,10Z,13Z,16Z)/22:5(7Z,10Z,13Z,16Z,19Z)/18:0) (SMP0029979, PW030857)

Organism: Homo sapiens
Category: Metabolic

Steps
1. NADH + Dihydroxyacetone phosphate + Hydrogen Ion => NAD + Glycerol 3-phosphate; catalysed by Glycerol-3-phosphate dehydrogenase [NAD(+)], cytoplasmic (GPD1)
2. Osbondoyl-CoA + Glycerol 3-phosphate => Coenzyme A + LPA(22:5(4Z,7Z,10Z,13Z,16Z)/0:0); catalysed by Glycerol-3-phosphate acyltransferase 1, mitochondrial (GPAM)
3. Osbondoyl-CoA + LPA(22:5(4Z,7Z,10Z,13Z,16Z)/0:0) => Coenzyme A + PA(22:5(4Z,7Z,10Z,13Z,16Z)/22:5(4Z,7Z,10Z,13Z,16Z)); catalysed by 1-acyl-sn-glycerol-3-phosphate acyltransferase epsilon (AGPAT5)
4. Cytidine triphosphate + PA(22:5(4Z,7Z,10Z,13Z,16Z)/22:5(4Z,7Z,10Z,13Z,16Z)) => CDP-DG(22:5(4Z,7Z,10Z,13Z,16Z)/22:5(4Z,7Z,10Z,13Z,16Z)) + Pyrophosphate; catalysed by Phosphatidate cytidylyltransferase 2 (CDS2); EC 2.7.7.41
5. CDP-DG(22:5(4Z,7Z,10Z,13Z,16Z)/22:5(4Z,7Z,10Z,13Z,16Z)) + Glycerol 3-phosphate => Cytidine monophosphate + PGP(22:5(4Z,7Z,10Z,13Z,16Z)/22:5(4Z,7Z,10Z,13Z,16Z)); catalysed by CDP-diacylglycerol--glycerol-3-phosphate 3-phosphatidyltransferase, mitochondrial (PGS1); EC 2.7.8.5
6. Water + PGP(22:5(4Z,7Z,10Z,13Z,16Z)/22:5(4Z,7Z,10Z,13Z,16Z)) => Phosphate + PG(22:5(4Z,7Z,10Z,13Z,16Z)/22:5(4Z,7Z,10Z,13Z,16Z)); catalysed by Phosphatidylglycerophosphatase and protein-tyrosine phosphatase 1 (PTPMT1)
7. CDP-DG(22:5(7Z,10Z,13Z,16Z,19Z)/18:0) + PG(22:5(4Z,7Z,10Z,13Z,16Z)/22:5(4Z,7Z,10Z,13Z,16Z)) => Cytidine monophosphate + CL(22:5(4Z,7Z,10Z,13Z,16Z)/22:5(4Z,7Z,10Z,13Z,16Z)/22:5(7Z,10Z,13Z,16Z,19Z)/18:0); catalysed by Cardiolipin synthase (CRLS1)

Linked pathways
Glycolysis via Dihydroxyacetone phosphate

Proteins
Phosphatidate cytidylyltransferase 2 (CDS2, O95674); Cardiolipin synthase (CRLS1, Q9UJA2); CDP-diacylglycerol--glycerol-3-phosphate 3-phosphatidyltransferase, mitochondrial (PGS1, Q32NB8); Glycerol-3-phosphate acyltransferase 1, mitochondrial (GPAM, Q9HCL2); Glycerol-3-phosphate dehydrogenase [NAD(+)], cytoplasmic (GPD1, P21695); Phosphatidylglycerophosphatase and protein-tyrosine phosphatase 1 (PTPMT1, Q8WUK0); 1-acyl-sn-glycerol-3-phosphate acyltransferase epsilon (AGPAT5, Q9NUQ2)

Metabolites
CDP-DG(22:5(4Z,7Z,10Z,13Z,16Z)/22:5(4Z,7Z,10Z,13Z,16Z)); CDP-DG(22:5(7Z,10Z,13Z,16Z,19Z)/18:0); CL(22:5(4Z,7Z,10Z,13Z,16Z)/22:5(4Z,7Z,10Z,13Z,16Z)/22:5(7Z,10Z,13Z,16Z,19Z)/18:0); Coenzyme A; Cytidine monophosphate; Cytidine triphosphate; Dihydroxyacetone phosphate; Glycerol 3-phosphate; Hydrogen Ion; LPA(22:5(4Z,7Z,10Z,13Z,16Z)/0:0); NAD; NADH; Osbondoyl-CoA; PA(22:5(4Z,7Z,10Z,13Z,16Z)/22:5(4Z,7Z,10Z,13Z,16Z)); PG(22:5(4Z,7Z,10Z,13Z,16Z)/22:5(4Z,7Z,10Z,13Z,16Z)); PGP(22:5(4Z,7Z,10Z,13Z,16Z)/22:5(4Z,7Z,10Z,13Z,16Z)); Phosphate; Pyrophosphate; Water

Summary
Cardiolipin (CL) is an important component of the inner mitochondrial membrane where it constitutes about 20% of the total lipid composition. It is essential for the optimal function of numerous enzymes that are involved in mitochondrial energy metabolism. (Wikipedia) Cardiolipin biosynthesis occurs mainly in the mitochondria, but there also exists an alternative synthesis route for CDP-diacylglycerol that takes place in the endoplasmic reticulum. This second route may supplement this pathway. All membrane-localized enzymes are coloured dark green in the image. First, dihydroxyacetone phosphate (or glycerone phosphate) from glycolysis is used by the cytosolic enzyme glycerol-3-phosphate dehydrogenase [NAD(+)] to synthesize sn-glycerol 3-phosphate. Second, the mitochondrial outer membrane enzyme glycerol-3-phosphate acyltransferase esterifies an acyl-group to the sn-1 position of sn-glycerol 3-phosphate to form 1-acyl-sn-glycerol 3-phosphate (lysophosphatidic acid or LPA). Third, the enzyme 1-acyl-sn-glycerol-3-phosphate acyltransferase converts LPA into phosphatidic acid (PA or 1,2-diacyl-sn-glycerol 3-phosphate) by esterifying an acyl-group to the sn-2 position of the glycerol backbone. PA is then transferred to the inner mitochondrial membrane to continue cardiolipin synthesis. Fourth, magnesium-dependent phosphatidate cytidylyltransferase catalyzes the conversion of PA into CDP-diacylglycerol. Fifth, CDP-diacylglycerol--glycerol-3-phosphate 3-phosphatidyltransferase synthesizes phosphatidylglycerophosphate (PGP). Sixth, phosphatidylglycerophosphatase and protein-tyrosine phosphatase dephosphorylates PGP to form phosphatidylglycerol (PG). Last, cardiolipin synthase catalyzes the synthesis of cardiolipin by transferring a phosphatidyl group from a second CDP-diacylglycerol to PG. It requires a divalent metal cation cofactor.

References
PMID 16678169, PMID 21173190, PMID 22409430, PMID 18238778, PMID 16460752, PMID 24549054, PMID 7772607, PMID 14702039, PMID 17974005